One subsystem of Gut microbiome atlas model msp_0668, a genome-scale metabolic model of Coprococcus sp. CAG:782 (metagenomic species pangenome msp_0668): 25 reactions.
The model file names no subsystems; reactions are grouped by the subsystem or pathway that their identifiers have in BiGG, VMH, KEGG or MetaCyc, so a group may be only a fragment of its pathway.

- Acetyl-CoA + L-Serine => CoA + O-Acetyl-L-serine in the cytosol. serine O-acetyltransferase (EC 2.3.1.30), no gene assigned.
- H2S + O-Acetyl-L-serine => Acetate + H+ + L-Cysteine in the cytosol. O3-Acetyl-L-serine acetate-lyase (adding hydrogen sulfide) (EC 2.5.1.47, 2.5.1.65, 4.2.99.8), no gene assigned.
- L-Cysteine + O-Acetyl-L-homoserine <=> Acetate + Cystathionine in the cytosol. O-Acetyl-L-homoserine succinate-lyase (adding cysteine) (EC 2.5.1.49, 4.2.99.9), no gene assigned.
- H2O + L-Cysteine => NH3 + Pyruvate + H2S in the cytosol. L-Cysteine L-homocysteine-lyase (deaminating) (EC 4.1.99.1, 4.4.1.1, 4.4.1.8), no gene assigned.
- H2O + L-Cystine <=> NH3 + Pyruvate + Thiocysteine in the cytosol. L-Cystine Lysteine-lyase (deaminating) (EC 4.4.1.1, 4.4.1.8), no gene assigned.
- H2S + O-Acetyl-L-homoserine => Acetate + H+ + Homocysteine in the cytosol. O-Acetyl-L-homoserine acetate-lyase (adding methanethiol) (EC 2.5.1.49, 4.2.99.8, 4.2.99.10), no gene assigned.
- S-Adenosyl-L-methionine + Homocysteine => S-Adenosyl-homocysteine + L-Methionine + H+ in the cytosol. S-Adenosyl-L-methionine:L-homocysteine S-methyltransferase (EC 2.1.1.10), no gene assigned.
- H2O + S-Adenosyl-homocysteine <=> Adenine + S-Ribosylhomocysteine in the cytosol. S-Adenosyl-L-homocysteine homocysteinylribohydrolase (EC 3.2.2.9), no gene assigned.
- H2O + 5-Methylthioadenosine <=> Adenine + 5-Methylthio-D-ribose in the cytosol. Methylthioadenosine methylthioribohydrolase (EC 3.2.2.16, 3.2.2.9), no gene assigned.
- H2O + ATP + L-Methionine <=> Phosphate + PPi + S-Adenosyl-L-methionine in the cytosol. ATP:L-methione S-adenosyltransferase (EC 2.5.1.6), no gene assigned.
- H2O + L-Methionine <=> NH3 + 2-Oxobutyrate + MTTL in the cytosol. L-Methionine methanethiol-lyase (deaminating) (EC 4.4.1.11), no gene assigned.
- 5-Methyltetrahydrofolate + Homocysteine => L-Methionine + Tetrahydrofolate in the cytosol. 5-Methyltetrahydrofolate:L-homocysteine S-methyltransferase (EC 2.1.1.13, 2.1.1.14), no gene assigned.
- 5-Methyltetrahydropteroyltri-L-glutamate + Homocysteine => L-Methionine + Tetrahydropteroyltri-L-glutamate in the cytosol. 5-Methyltetrahydropteroyltri-L-glutamate:L-homocysteine (EC 2.1.1.14), no gene assigned.
- H2S + O-Succinyl-L-homoserine => Succinate + H+ + Homocysteine in the cytosol. O-Succinyl-L-homoserine succinate-lyase (adding cysteine) (EC 2.5.1.48, 4.2.99.9, 2.5.1.-), no gene assigned.
- O2 + L-Cysteine => H+ + 3-Sulfinoalanine in the cytosol. L-Cysteine:oxygen oxidoreductase (EC 1.13.11.20), no gene assigned.
- 2-Oxoglutarate + L-Cysteine <=> L-Glutamate + Mercaptopyruvate in the cytosol. L-Cysteine:2-oxoglutarate aminotransferase (EC 2.6.1.3, 2.6.1.1), no gene assigned.
- 2-Oxoglutarate + L-Cysteate <=> L-Glutamate + 3-Sulfopyruvate in the cytosol. L-Cysteate:2-oxoglutarate aminotransferase (EC 2.6.1.1), no gene assigned.
- L-Glutamate + 3-Sulfinopyruvate => 2-Oxoglutarate + 3-Sulfinoalanine in the cytosol. 3-Sulfino-L-alanine:2-oxoglutarate aminotransferase (EC 2.6.1.1), no gene assigned.
- NADH + H+ + Mercaptopyruvate => NAD + 3-Mercaptolactate in the cytosol. 3-Mercaptolactate:NAD+ oxidoreductase (EC 1.1.1.27), no gene assigned.
- L-Serine <=> H2O + Dehydroalanine in the cytosol. L-Serine hydro-lyase (deaminating) (EC 4.3.1.17), no gene assigned.
- Acetyl-CoA + L-Homoserine => CoA + O-Acetyl-L-homoserine in the cytosol. Acetyl-CoA:L-homoserine O-acetyltransferase (EC 2.3.1.31), no gene assigned.
- H2S2O3 + O-Acetyl-L-homoserine + trdrd => Acetate + Sulfite + Homocysteine + trdox in the cytosol. O-Acetyl-L-homoserine acetate-lyase (adding methanethiol) (EC 2.5.1.49), no gene assigned.
- Succinyl-CoA + L-Homoserine => CoA + O-Succinyl-L-homoserine in the cytosol. Succinyl-CoA:L-homoserine O-succinyltransferase (EC 2.3.1.46), no gene assigned.
- H2O + O-Succinyl-L-homoserine => NH3 + Succinate + H+ + 2-Oxobutyrate in the cytosol. O-Succinyl-L-homoserine succinate-lyase (adding cysteine) (EC 2.5.1.48, 4.2.99.9), no gene assigned.
- H2O + L-Cysteate => NH3 + Pyruvate + Sulfite in the cytosol. L-cysteate bisulfite-lyase (deaminating) (EC 4.4.1.25), no gene assigned.

Subsystem: Cysteine and methionine metabolism